# Cardiolipin Biosynthesis CL(14:1(9Z)/14:1(11Z)/16:1(9Z)/26:1(11Z)) (PW010459)

Organism: Saccharomyces cerevisiae S288C
Source: YMDB

## Proteins
Probable 1-acyl-sn-glycerol-3-phosphate acyltransferase (SLC1, YDL052C, P33333); Glycerol-3-phosphate O-acyltransferase 1 (GPT1, YBL011W, P32784); Glycerol-3-phosphate O-acyltransferase 2 (GPT2, YKR067W, P36148); Lysophospholipid acyltransferase (ALE1, YOR175C, Q08548); CDP-diacylglycerol--glycerol-3-phosphate 3-phosphatidyltransferase (PGS1, YCL004W, P25578); Phosphatidate cytidylyltransferase (CDS1, YBR029C, P38221); Cardiolipin synthase (CRD1, YDL142C, Q07560); Lipase 5 (TGL5, YOR081C, Q12043); Lipase 4 (TGL4, YKR089C, P36165); Phosphatidylglycerophosphatase GEP4, mitochondrial (GEP4, YHR100C, P38812); Taz1p (N1NWI7); Cld1p (N1P9W4); Mitochondrial distribution and morphology protein 35 (MDM35, YKL053C-A, O60200); Mitochondrial distribution and morphology protein 10 (MDM10, YAL010C, P18409); Maintenance of mitochondrial morphology protein 1 (MMM1, YLL006W, P41800); Mitochondrial distribution and morphology protein 34 (MDM34, YGL219C, P53083); Phosphatidate cytidylyltransferase, mitochondrial (TAM41, YGR046W, P53230); Protein UPS1, mitochondrial (UPS1, YLR193C, Q05776); Lysophosphatidic acid:oleoyl-CoA acyltransferase 1 (LOA1, YPR139C, Q06508); Mitochondrial distribution and morphology protein 12 (MDM12, YOL009C, Q92328)

## Metabolites
Coenzyme A; Glycerol 3-phosphate; Pyrophosphate; LPA(16:0/0:0); Cytidine triphosphate; Palmityl-CoA; Dihydroxyacetone phosphate; Cytidine monophosphate; NADPH; NADP; hexadec-2-enoyl-CoA; palmitoyl-CoA; hydron; water; phosphate; PA(16:0/16:1(9Z)); CL(14:1(9Z)/14:1(11Z)/16:1(9Z)/26:1(11Z)); 1-MLCL(0:0/16:0/16:0/16:0); 2-MLCL(16:0/16:0/16:0/0:0); CDP-DG(14:1(9Z)/14:1(11Z)); CDP-DG(16:1(9Z)/26:1(11Z)); PA(14:1(9Z)/14:1(11Z)); PGP(16:0/16:0); PG(16:0/16:0); Glycerone phosphate

## Reactions of these enzymes among the pathway's metabolites
1. PA(14:1(9Z)/14:1(11Z)) + Hydrogen Ion + Cytidine triphosphate => Pyrophosphate + CDP-DG(14:1(9Z)/14:1(11Z)); enzyme: Phosphatidate cytidylyltransferase (CDS1), Phosphatidate cytidylyltransferase, mitochondrial (TAM41)
2. CDP-DG(14:1(9Z)/14:1(11Z)) + Glycerol 3-phosphate => PGP(16:0/16:0) + Hydrogen Ion + Cytidine monophosphate; enzyme: CDP-diacylglycerol--glycerol-3-phosphate 3-phosphatidyltransferase (PGS1)
3. PGP(16:0/16:0) + water => phosphate + PG(16:0/16:0); enzyme: Phosphatidylglycerophosphatase GEP4, mitochondrial (GEP4)
4. PG(16:0/16:0) + CDP-DG(16:1(9Z)/26:1(11Z)) => Cytidine monophosphate + Hydrogen Ion + CL(14:1(9Z)/14:1(11Z)/16:1(9Z)/26:1(11Z)); enzyme: Cardiolipin synthase (CRD1)
5. CL(14:1(9Z)/14:1(11Z)/16:1(9Z)/26:1(11Z)) => 1-MLCL(0:0/16:0/16:0/16:0); enzyme: Cld1p (N1P9W4)
6. 2-MLCL(16:0/16:0/16:0/0:0) => CL(14:1(9Z)/14:1(11Z)/16:1(9Z)/26:1(11Z)); enzyme: Taz1p (N1NWI7)